halo_metacycmodel_60 (Halo-GEM): adenosylcobinamide-GDP biosynthesis from cobyrinate a,c-diamide
Organism: an organism that the file does not name
3 reactions and 3 genes.

1. adenosyl-cobyrate synthase;adenosyl-cobyric acid synthase (R345-RXN), EC 6.3.5.10
   4 ATP + adenosyl-cob(III)yrinate a,c-diamide + 4 L-glutamine + 4 H2O => 4 ADP + adenosylcobyrate + 4 L-glutamate + 4 H+ + 4 phosphate  (system)
   Genes: g3523

2. adenosylcobinamide-phosphate synthase (RXN-6261), EC 6.3.1.10
   ATP + adenosylcobyrate + (R)-1-amino-2-propanol O-2-phosphate => adenosyl-cobinamide phosphate + ADP + H+ + phosphate  (system)
   Genes: g3437

3. adenosylcobinamide-phosphate guanylyltransferase;GTP:adenosylcobinamide-phosphate guanylyltransferase;cobinamide phosphate guanylyltransferase (COBINPGUANYLYLTRANS-RXN), EC 2.7.7.62
   adenosyl-cobinamide phosphate + GTP + H+ => adenosylcobinamide-GDP + diphosphate  (system)
   Genes: g3439